Purine and Pyrimidine Biosynthesis in Faecalibacterium prausnitzii
Subsystem of Faecalibacterium prausnitzii A2 165 (maitevs/proyecto_redes), a genome-scale metabolic model of Faecalibacterium prausnitzii. It holds 17 reactions and 23 genes.
The model file names no subsystems; reactions are grouped by the subsystem or pathway that their identifiers have in BiGG, VMH, KEGG or MetaCyc, so a group may be only a fragment of its pathway.

1. Adenylosuccinate Synthase (ADSS), EC 6.3.4.4
   L-aspartate + GTP + IMP → N6-(1,2-Dicarboxyethyl)-AMP + GDP + 2 H+ + phosphate  (cytosol)
   Genes: 411483.3.2377.peg

2. Adenylsuccinate lyase (ADSL1r), EC 4.3.2.2
   N6-(1,2-Dicarboxyethyl)-AMP ⇌ AMP + Fumarate  (cytosol)
   Genes: 411483.3.peg.1375

3. Adenylosuccinate lyase (ADSL2r), EC 4.3.2.2
   (S)-2-[5-Amino-1-(5-phospho-D-ribosyl)imidazole-4-carboxamido]succinate ⇌ 5-Amino-1-(5-Phospho-D-ribosyl)imidazole-4-carboxamide + Fumarate  (cytosol)
   Genes: 411483.3.peg.1375

4. Phosphoribosylaminoimidazolecarboxamide Formyltransferase (AICART), EC 2.1.2.3
   10-Formyltetrahydrofolate + 5-Amino-1-(5-Phospho-D-ribosyl)imidazole-4-carboxamide ⇌ 5-Formamido-1-(5-phospho-D-ribosyl)imidazole-4-carboxamide + 5,6,7,8-Tetrahydrofolate  (cytosol)
   Genes: 411483.3.1371_12.peg

5. IMP Cyclohydrolase (IMPC), EC 2.1.2.3, 3.5.4.10
   H2O + IMP ⇌ 5-Formamido-1-(5-phospho-D-ribosyl)imidazole-4-carboxamide  (cytosol)
   Genes: 411483.3.1370.peg or 411483.3.1371_12.peg

6. Aspartate carbamoyltransferase (ASPCT), EC 2.1.3.2
   L-aspartate + Carbamoyl phosphate → N-Carbamoyl-L-aspartate + H+ + phosphate  (cytosol)
   Genes: 411483.3.1828_5.peg

7. Dihydroorotase (DHORTS), EC 3.5.2.3
   (S)-dihydroorotate + H2O ⇌ N-Carbamoyl-L-aspartate + H+  (cytosol)
   Genes: 411483.3.290_6.peg

8. CTP Synthase (Glutamine) (CTPS2), EC 6.3.4.2
   ATP-energy + L-glutamine + H2O + UTP → ADP + CTP + L-glutamate + 2 H+ + phosphate  (cytosol)
   Genes: 411483.3.1575_19.peg

9. IMP Dehydrogenase (IMPD), EC 1.1.1.205
   H2O + IMP + NAD+ → H+ + NADH + Xanthosine 5-phosphate  (cytosol)
   Genes: 411483.3.939_19.peg

10. GMP Synthase (GMPS2), EC 6.3.5.2
   ATP-energy + L-glutamine + H2O + Xanthosine 5-phosphate → AMP + L-glutamate + GMP + 2 H+ + Diphosphate  (cytosol)
   Genes: 411483.3.1067_17.peg

11. Guanylate kinase (GMPdATP) (GK2), EC 2.7.4.8
   DATP + GMP ⇌ DADP + GDP  (cytosol)
   Genes: g.1372.peg.336

12. Orotidine-5'-Phosphate Decarboxylase (OMPDC), EC 4.1.1.23
   H+ + Orotidine 5-phosphate → CO2 + UMP  (cytosol)
   Genes: 411483.3.289_14.peg

13. Pseudouridylate synthase (YUMPS)
   Alpha-D-ribose 5-phosphate + Uracil ⇌ H2O + Pseudouridine 5-phosphate  (cytosol)
   Genes: (g.1372.peg.1237 and g.1372.peg.398) or ((g.1372.peg.194 or g.1372.peg.364) and unknown genes and g.1372.peg.456 and g.1372.peg.506 and g.1372.peg.654)

14. Glutamine Phosphoribosyldiphosphate Amidotransferase (GLUPRT), EC 2.4.2.14
   L-glutamine + H2O + 5-Phospho-alpha-D-ribose 1-diphosphate → L-glutamate + Diphosphate + 5-Phospho-beta-D-ribosylamine  (cytosol)
   Genes: 411483.3.1367.peg

15. Phosphoribosylaminoimidazolesuccinocarboxamide synthase (PRASCSi), EC 6.3.2.6
   5-amino-1-(5-phospho-D-ribosyl)imidazole-4-carboxylate + L-aspartate + ATP-energy → (S)-2-[5-Amino-1-(5-phospho-D-ribosyl)imidazole-4-carboxamido]succinate + ADP + H+ + phosphate  (cytosol)
   Genes: 411483.3.359_10.peg

16. Phosphoribosylformylglycinamidine Synthase (PRFGS), EC 6.3.5.3
   H2O + ATP-energy + L-glutamine + N2-Formyl-N1-(5-phospho-D-ribosyl)glycinamide → 2 H+ + ADP + phosphate + L-glutamate + 2-(Formamido)-N1-(5-phospho-D-ribosyl)acetamidine  (cytosol)
   Genes: 411483.3.1373_5_6.peg or 411483.3.1373_5_6.peg or 411483.3.1374_5_6.peg or 411483.3.1374_5_6.peg

17. Phosphoribosylaminoimidazole synthase (PRAIS), EC 6.3.3.1
   ATP-energy + 2-(Formamido)-N1-(5-phospho-D-ribosyl)acetamidine → ADP + phosphate + 5-amino-1-(5-phospho-D-ribosyl)imidazole  (cytosol)
   Genes: 411483.3.1368_8.peg

Genes: 411483.3.peg.1375, 411483.3.2377.peg, 411483.3.1828_5.peg, 411483.3.1575_19.peg, 411483.3.290_6.peg, g.1372.peg.336, 411483.3.1067_17.peg, 411483.3.939_19.peg, 411483.3.289_14.peg, g.1372.peg.1237, g.1372.peg.398, g.1372.peg.194, g.1372.peg.364, g.1372.peg.456, g.1372.peg.506, g.1372.peg.654, 411483.3.1371_12.peg, 411483.3.1367.peg, 411483.3.1370.peg, 411483.3.1368_8.peg, 411483.3.359_10.peg, 411483.3.1373_5_6.peg, 411483.3.1374_5_6.peg